Pyrimidine synthesis in Escherichia coli DEC4F
Subsystem of AGORA2 Escherichia coli DEC4F, a genome-scale metabolic model of Escherichia coli DEC4F, version 2.01. It holds 23 reactions and 22 genes.

- 2 ATP + L-glutamine + H2O + Bicarbonate → 2 ADP + Carbamoyl phosphate + L-glutamate + 2 H+ + phosphate in the cytosol. Carbamoyl-Phosphate Synthase (Glutamine-Hydrolysing) (EC 6.3.5.5), encoded by 868154.3.5190_4.peg or 868154.3.5191_1.peg.
- L-aspartate + Carbamoyl phosphate → N-Carbamoyl-L-aspartate + H+ + phosphate in the cytosol. aspartate carbamoyltransferase (EC 2.1.3.2), encoded by 868154.3.5003_5.peg.
- (S)-dihydroorotate + H2O ⇌ N-Carbamoyl-L-aspartate + H+ in the cytosol. Dihydroorotase (EC 3.5.2.3), encoded by 868154.3.1339_6.peg.
- ATP + L-glutamine + H2O + UTP → ADP + CTP + L-glutamate + 2 H+ + phosphate in the cytosol. CTP Synthase (Glutamine) (EC 6.3.4.2), encoded by 868154.3.3478_19.peg.
- (S)-dihydroorotate + Ubiquinone-8 → Orotate + Ubiquinol-8 in the cytosol. dihydoorotic acid dehydrogenase (quinone8) (EC 1.3.5.2), encoded by 868154.3.1030_12.peg.
- Orotate + 5-Phospho-alpha-D-ribose 1-diphosphate → Orotidine 5-phosphate + Diphosphate in the cytosol. Orotidine-5-phosphate pyrophosphate phosphoribosyltransferase (EC 2.4.2.10), encoded by 868154.3.4369_13.peg.
- H+ + Orotidine 5-phosphate → CO2 + UMP in the cytosol. Orotidine-5-Phosphate Decarboxylase (EC 4.1.1.23), encoded by 868154.3.2042_14.peg.
- (S)-dihydroorotate + Menaquinone 8 → Menaquinol 8 + Orotate in the cytosol. dihydroorotic acid (menaquinone-8) (EC 1.3.5.2), encoded by 868154.3.1030_12.peg.
- ATP + Uridine → ADP + H+ + UMP in the cytosol. Uridine Kinase (ATP:Uridine) (EC 2.7.1.213, 2.7.1.48), encoded by BC56_RS12600 or WP_001295424.1 or (BC56_RS09250 or WP_000808389.1).
- Cytidine + dCTP → CMP + dCDP + H+ in the cytosol. cytidine kinase (dCTP:Cytidine) (EC 2.7.1.48), encoded by BC56_RS12600 or (BC56_RS09250 or WP_000808389.1).
- Cytidine + dUTP → CMP + dUDP + H+ in the cytosol. cytidine kinase (dUTP:Cytidine) (EC 2.7.1.48), encoded by BC56_RS12600 or (WP_000808389.1 or BC56_RS09250).
- Cytidine + dATP → CMP + dADP + H+ in the cytosol. cytidine kinase (dATP:Cytidine) (EC 2.7.1.48), encoded by BC56_RS12600 or (WP_000808389.1 or BC56_RS09250).
- Cytidine + dGTP → CMP + dGDP + H+ in the cytosol. cytidine kinase (dGTP:Cytidine) (EC 2.7.1.48), encoded by BC56_RS12600 or (BC56_RS09250 or WP_000808389.1).
- Cytidine + dTTP → CMP + dTDP + H+ in the cytosol. cytidine kinase (dTTP:Cytidine) (EC 2.7.1.48), encoded by BC56_RS12600 or (BC56_RS09250 or WP_000808389.1).
- GTP + Uridine → GDP + H+ + UMP in the cytosol. uridine kinase (GTP:Uridine) (EC 2.7.1.48), encoded by BC56_RS12600 or WP_001295424.1 or (WP_000808389.1 or BC56_RS09250).
- ITP(3-) + Uridine → H+ + IDP(3-) + UMP in the cytosol. uridine kinase (ITP:Uridine) (EC 2.7.1.48), encoded by BC56_RS12600 or WP_001295424.1 or (BC56_RS09250 or WP_000808389.1).
- Uridine + UTP → H+ + UDP + UMP in the cytosol. uridine kinase (UTP:Uridine) (EC 2.7.1.48), encoded by BC56_RS12600 or (BC56_RS09250 or WP_000808389.1).
- dCTP + Uridine → dCDP + H+ + UMP in the cytosol. uridine kinase (dCTP:Uridine) (EC 2.7.1.48), encoded by BC56_RS12600 or (WP_000808389.1 or BC56_RS09250).
- dUTP + Uridine → dUDP + H+ + UMP in the cytosol. uridine kinase (dUTP:Uridine) (EC 2.7.1.48), encoded by BC56_RS12600 or (BC56_RS09250 or WP_000808389.1).
- dATP + Uridine → dADP + H+ + UMP in the cytosol. uridine kinase (dATP:Uridine) (EC 2.7.1.48), encoded by BC56_RS12600 or (BC56_RS09250 or WP_000808389.1).
- dGTP + Uridine → dGDP + H+ + UMP in the cytosol. uridine kinase (dGTP:Uridine) (EC 2.7.1.48), encoded by BC56_RS12600 or (BC56_RS09250 or WP_000808389.1).
- dTTP + Uridine → dTDP + H+ + UMP in the cytosol. uridine kinase (dTTP:Uridine) (EC 2.7.1.48), encoded by BC56_RS12600 or (BC56_RS09250 or WP_000808389.1).
- alpha-D-Ribose 5-phosphate + uracil ⇌ H2O + Pseudouridine 5-phosphate in the cytosol. yUMP synthetase (EC 4.2.1.70), encoded by (BC56_RS07415 and BC56_RS11315) or ((WP_000846342.1 or BC56_RS18575) and (WP_000079092.1 or BC56_RS00350) and BC56_RS01430 and BC56_RS11940 and BC56_RS15625 and BC56_RS18000).

Genes: 868154.3.5003_5.peg, 868154.3.5190_4.peg, 868154.3.5191_1.peg, 868154.3.3478_19.peg, 868154.3.1030_12.peg, 868154.3.1339_6.peg, 868154.3.2042_14.peg, 868154.3.4369_13.peg, BC56_RS12600, WP_001295424.1, BC56_RS09250, WP_000808389.1, BC56_RS07415, BC56_RS11315, WP_000846342.1, BC56_RS18575, WP_000079092.1, BC56_RS00350, BC56_RS01430, BC56_RS11940, BC56_RS15625, BC56_RS18000